BO (cumbof/muODE): Entner-Doudoroff pathway III (semi-phosphorylative)
Organism: an organism or community that the file does not name
17 reactions and 8 genes.

- 2-Phospho-D-glycerate ⇌ H2O + Phosphoenolpyruvate in the cytosol. 2-phospho-D-glycerate hydro-lyase (phosphoenolpyruvate-forming) (EC 4.2.1.11), encoded by CP012938_1_4687.
- H+ + ADP + Phosphoenolpyruvate → Pyruvate + ATP in the cytosol. ATP:pyruvate 2-O-phosphotransferase (EC 2.7.1.40), encoded by CP012938_1_2893.
- 2-Dehydro-3-deoxy-D-galactonate 6-phosphate ⇌ Pyruvate + Glyceraldehyde3-phosphate in the cytosol. 2-dehydro-3-deoxy-D-galactonate-6-phosphate D-glyceraldehyde-3-phosphate-lyase (pyruvate-forming) (EC 4.1.2.55, 4.1.2.14), no gene assigned.
- 2-Keto-3-deoxy-6-phosphogluconate ⇌ Pyruvate + Glyceraldehyde3-phosphate in the cytosol. 2-dehydro-3-deoxy-D-gluconate-6-phosphate D-glyceraldehyde-3-phosphate-lyase (EC 4.1.2.55, 4.1.2.14), no gene assigned.
- (2R)-2-hydroxy-4-oxopentanedioate ⇌ Pyruvate + Glyoxalate in the cytosol. D-4-Hydroxy-2-oxoglutarate glyoxylate-lyase (EC 4.1.1.112), encoded by CP012938_1_1740 or CP012938_1_1751.
- H2O + NADP + Glyceraldehyde3-phosphate → 2 H+ + NADPH + 3-Phosphoglycerate in the cytosol. D-glyceraldehyde 3-phosphate:NADP+ oxidoreductase (EC 1.2.1.9), no gene assigned.
- 2-Phospho-D-glycerate ⇌ 3-Phosphoglycerate in the cytosol. 2-Phospho-D-glycerate 2,3-phosphomutase (EC 5.4.2.12), encoded by CP012938_1_1684 or CP012938_1_2341 or CP012938_1_3493.
- H+ + Phosphoenolpyruvate + GDP → Pyruvate + GTP in the cytosol. GTP:pyruvate 2-O-phosphotransferase (EC 2.7.1.40), encoded by CP012938_1_2893.
- H+ + Phosphoenolpyruvate + CDP → Pyruvate + CTP in the cytosol. CTP:pyruvate 2-O-phosphotransferase (EC 2.7.1.40), encoded by CP012938_1_2893.
- H+ + UDP + Phosphoenolpyruvate → Pyruvate + UTP in the cytosol. UTP:pyruvate 2-O-phosphotransferase (EC 2.7.1.40), encoded by CP012938_1_2893.
- H+ + Phosphoenolpyruvate + IDP → Pyruvate + ITP in the cytosol. ITP:pyruvate 2-O-phosphotransferase (EC 2.7.1.40), encoded by CP012938_1_2893.
- H+ + Phosphoenolpyruvate + dADP → Pyruvate + dATP in the cytosol. dATP:pyruvate 2-O-phosphotransferase (EC 2.7.1.40), encoded by CP012938_1_2893.
- H+ + Phosphoenolpyruvate + dGDP → Pyruvate + dGTP in the cytosol. dGTP:pyruvate 2-O-phosphotransferase (EC 2.7.1.40), encoded by CP012938_1_2893.
- H+ + Phosphoenolpyruvate + NDP → Pyruvate + NTP in the cytosol. NTP:pyruvate O2-phosphotransferase (EC 2.7.1.40), encoded by CP012938_1_2893.
- ATP + 2-keto-3-deoxygluconate → H+ + ADP + 2-Keto-3-deoxy-6-phosphogluconate in the cytosol. ATP:2-dehydro-3-deoxy-D-gluconate 6-phosphotransferase (EC 2.7.1.178, 2.7.1.45), encoded by CP012938_1_1242.
- 3-Phospho-D-erythronate ⇌ H2O + Phosphoenol-4-deoxy-3-tetrulosonate in the cytosol. 3-Phospho-D-erythronate hydro-lyase (EC 4.2.1.11), encoded by CP012938_1_4687.
- ATP + 2-keto-3-deoxygluconate → H+ + ADP + 2-Dehydro-3-deoxy-D-galactonate 6-phosphate in the cytosol. ATP:2-dehydro-3-deoxy-D-gluconate 6-phosphotransferase (EC 2.7.1.178, 2.7.1.45), encoded by CP012938_1_1242.

Genes: CP012938_1_2893, CP012938_1_4687, CP012938_1_1684, CP012938_1_2341, CP012938_1_3493, CP012938_1_1242, CP012938_1_1740, CP012938_1_1751